Pathway: Metabolic pathways - Pelobacter propionicus (part 4 of 6)
KEGG pathway ppd01100
Organism: Pelobacter propionicus (Prokaryotes > Bacteria > Thermodesulfobacteriota > Pelobacter)
Genes are placed on KEGG's reference pathway by orthology. The organism may not use every step.

Formaldehyde assimilation, serine pathway (module M00346, partly present):
1. Glycine <=> L-Serine. 5,10-Methylenetetrahydrofolate + Glycine + H2O <=> Tetrahydrofolate + L-Serine (R00945, EC 2.1.2.1). Catalysed by glycine hydroxymethyltransferase: Ppro_1748.
2. L-Serine <=> Hydroxypyruvate. Reaction R00588. No gene is listed for this step.
3. Hydroxypyruvate <=> D-Glycerate. D-Glycerate + NAD+ <=> Hydroxypyruvate + NADH + H+ (R01388, EC 1.1.1.29). Catalysed by glycerate dehydrogenase: Ppro_2032, Ppro_2951.
4. D-Glycerate <=> 2-Phospho-D-glycerate. D-Glycerate + ATP <=> 2-Phospho-D-glycerate + ADP (R08572, EC 2.7.1.165). Catalysed by glycerate 2-kinase: Ppro_2915.
5. 2-Phospho-D-glycerate <=> Phosphoenolpyruvate. Reaction R00658 (Ppro_1654), as in step 9 of module M00001.
6. Phosphoenolpyruvate <=> Oxaloacetate. Reaction R00345 (Ppro_2974), as in step 3 of module M00173.
7. Oxaloacetate <=> (S)-Malate. Reaction R00342 (Ppro_2327), as in step 10 of module M00009.
8. (S)-Malate <=> L-Malyl-CoA. Reaction R01256. No gene is listed for this step.
9. L-Malyl-CoA <=> Glyoxylate. Reaction R00473. No gene is listed for this step.
10. Glyoxylate <=> Glycine. Reaction R00588. No gene is listed for this step.

De novo pyrimidine biosynthesis, glutamine (+ PRPP) => UMP (module M00051, partly present):
1. L-Glutamine <=> Carbamoyl phosphate. 2 ATP + L-Glutamine + HCO3- + H2O <=> 2 ADP + Orthophosphate + L-Glutamate + Carbamoyl phosphate (R00575, EC 6.3.5.5). Catalysed by carbamoyl-phosphate synthase large subunit: Ppro_2524; carbamoyl-phosphate synthase small subunit: Ppro_2527.
2. Carbamoyl phosphate <=> N-Carbamoyl-L-aspartate. Carbamoyl phosphate + L-Aspartate <=> Orthophosphate + N-Carbamoyl-L-aspartate (R01397, EC 2.1.3.2). Catalysed by aspartate carbamoyltransferase catalytic subunit: Ppro_2529.
3. N-Carbamoyl-L-aspartate <=> (S)-Dihydroorotate. (S)-Dihydroorotate + H2O <=> N-Carbamoyl-L-aspartate (R01993, EC 3.5.2.3). Catalysed by dihydroorotase: Ppro_2528.
4. (S)-Dihydroorotate <=> Orotate. (S)-Dihydroorotate + NAD+ <=> Orotate + H+ + NADH (R01869, EC 1.3.1.14). Catalysed by dihydroorotate dehydrogenase electron transfer subunit: Ppro_2630; dihydroorotate dehydrogenase (NAD+) catalytic subunit: Ppro_2629.
5. Orotate + 5-Phospho-alpha-D-ribose 1-diphosphate <=> Orotidine 5'-phosphate. Orotidine 5'-phosphate + Diphosphate <=> Orotate + 5-Phospho-alpha-D-ribose 1-diphosphate (R01870, EC 2.4.2.10). Catalysed by orotate phosphoribosyltransferase: Ppro_1154.
6. Orotidine 5'-phosphate <=> UMP. Orotidine 5'-phosphate <=> UMP + CO2 (R00965, EC 4.1.1.23). Catalysed by orotidine-5'-phosphate decarboxylase: Ppro_1676.

Pyrimidine deoxyribonucleotide biosynthesis, UDP => dTTP (module M00938, partly present):
1. UDP <=> dUDP. Reaction R02018 (Ppro_2498), as in step 7 of module M00053.
2. dUDP <=> dUTP. Reaction R02331 (Ppro_3244), as in step 8 of module M00053.
3. dUTP <=> dUMP. dUTP + H2O <=> dUMP + Diphosphate (R02100, EC 3.6.1.23). Catalysed by dUTP diphosphatase: Ppro_2116.
4. dUMP <=> dTMP. 5,10-Methylenetetrahydrofolate + dUMP + NADPH + H+ <=> Tetrahydrofolate + dTMP + NADP+ (R06613, EC 2.1.1.148). Catalysed by thymidylate synthase (FAD): Ppro_2649.
5. dTMP <=> dTDP. ATP + dTMP <=> ADP + dTDP (R02094, EC 2.7.4.9). Catalysed by dTMP kinase: Ppro_1665.
6. dTDP <=> dTTP. ATP + dTDP <=> ADP + dTTP (R02093, EC 2.7.4.6). Catalysed by nucleoside-diphosphate kinase: Ppro_3244.

Adenine ribonucleotide degradation, AMP => Urate (module M00958, partly present):
1. AMP <=> IMP. Reaction R00181. No gene is listed for this step.
2. IMP <=> Inosine. IMP + H2O <=> Inosine + Orthophosphate (R01126, EC 3.1.3.5, 3.1.3.-). Catalysed by 5'/3'-nucleotidase: Ppro_2737; 5'-nucleotidase / UDP-sugar diphosphatase: Ppro_2800; GMP/IMP 5'-nucleotidase: Ppro_1723.
3. From the substrate of step 1: AMP <=> Adenosine. AMP + H2O <=> Adenosine + Orthophosphate (R00183, EC 3.1.3.5). Catalysed by 5'/3'-nucleotidase: Ppro_2737; 5'-nucleotidase / UDP-sugar diphosphatase: Ppro_2800.
4. Adenosine <=> Inosine. Adenosine + H2O <=> Inosine + Ammonia (R01560, EC 3.5.4.4). Catalysed by purine-nucleoside/S-methyl-5'-thioadenosine phosphorylase / adenosine deaminase: Ppro_0281.
5. Inosine <=> Hypoxanthine. Inosine + Orthophosphate <=> Hypoxanthine + alpha-D-Ribose 1-phosphate (R01863, EC 2.4.2.1). Catalysed by purine-nucleoside/S-methyl-5'-thioadenosine phosphorylase / adenosine deaminase: Ppro_0281; purine/pyrimidine-nucleoside phosphorylase: Ppro_3372.
6. Hypoxanthine <=> Xanthine. Hypoxanthine + NAD+ + H2O <=> Xanthine + NADH + H+ (R01768, EC 1.17.1.4). Catalysed by xanthine dehydrogenase small subunit: Ppro_1444.
7. Xanthine <=> Urate. Xanthine + NAD+ + H2O <=> Urate + NADH + H+ (R02103, EC 1.17.1.4). Catalysed by xanthine dehydrogenase small subunit: Ppro_1444.

Pyridoxal phosphate biosynthesis, erythrose-4P => pyridoxal-P (module M00124, partly present):
1. D-Erythrose 4-phosphate <=> 4-Phospho-D-erythronate. Reaction R01825. No gene is listed for this step.
2. 4-Phospho-D-erythronate <=> 2-Oxo-3-hydroxy-4-phosphobutanoate. Reaction R04210. No gene is listed for this step.
3. 2-Oxo-3-hydroxy-4-phosphobutanoate <=> O-Phospho-4-hydroxy-L-threonine. O-Phospho-4-hydroxy-L-threonine + 2-Oxoglutarate <=> 2-Oxo-3-hydroxy-4-phosphobutanoate + L-Glutamate (R05085, EC 2.6.1.52). Catalysed by phosphoserine aminotransferase: Ppro_0735.
4. O-Phospho-4-hydroxy-L-threonine <=> 2-Amino-3-oxo-4-phosphonooxybutyrate. O-Phospho-4-hydroxy-L-threonine + NAD+ <=> 2-Amino-3-oxo-4-phosphonooxybutyrate + NADH + H+ (R05681, EC 1.1.1.262). Catalysed by 4-hydroxythreonine-4-phosphate dehydrogenase: Ppro_3229.
5. 2-Amino-3-oxo-4-phosphonooxybutyrate <=> 3-Amino-2-oxopropyl phosphate. 2-Amino-3-oxo-4-phosphonooxybutyrate <=> 3-Amino-2-oxopropyl phosphate + CO2 (R07406, EC 1.1.1.262). Catalysed by 4-hydroxythreonine-4-phosphate dehydrogenase: Ppro_3229.
6. 3-Amino-2-oxopropyl phosphate <=> Pyridoxine phosphate. 3-Amino-2-oxopropyl phosphate + 1-Deoxy-D-xylulose 5-phosphate <=> Pyridoxine phosphate + Orthophosphate + 2 H2O (R05838, EC 2.6.99.2). Catalysed by pyridoxine 5-phosphate synthase: Ppro_2257.
7. Pyridoxine phosphate <=> Pyridoxal phosphate. Reaction R00278. No gene is listed for this step.

Trehalose biosynthesis, D-glucose-1P => trehalose (module M00565, partly present):
1. D-Glucose 1-phosphate <=> ADP-glucose. Reaction R00948. No gene is listed for this step.
2. ADP-glucose <=> Amylose. ADP-glucose + Amylose <=> ADP + Amylose (R02421, EC 2.4.1.21). Catalysed by starch synthase: Ppro_0293.
3. Amylose <=> Starch. Reaction R02110. No gene is listed for this step.
4. Starch <=> Maltodextrin. Starch + n H2O <=> (n+1) Maltodextrin (R11261, EC 3.2.1.68). Catalysed by isoamylase: Ppro_0419.
5. Maltodextrin <=> 1-alpha-D-[(1->4)-alpha-D-Glucosyl](n-1)-alpha-D-glucopyranoside (R01824, EC 5.4.99.15). Catalysed by (1->4)-alpha-D-glucan 1-alpha-D-glucosylmutase: Ppro_3267.
6. 1-alpha-D-[(1->4)-alpha-D-Glucosyl](n-1)-alpha-D-glucopyranoside <=> alpha,alpha-Trehalose. 1-alpha-D-[(1->4)-alpha-D-Glucosyl](n-1)-alpha-D-glucopyranoside + H2O <=> alpha,alpha-Trehalose + Maltodextrin (R11256, EC 3.2.1.141). Catalysed by maltooligosyltrehalose trehalohydrolase: Ppro_3269.

Molybdenum cofactor biosynthesis, GTP => molybdenum cofactor (module M00880, partly present):
1. GTP <=> (8S)-3',8-Cyclo-7,8-dihydroguanosine 5'-triphosphate. GTP + S-Adenosyl-L-methionine + Reduced acceptor <=> (8S)-3',8-Cyclo-7,8-dihydroguanosine 5'-triphosphate + 5'-Deoxyadenosine + L-Methionine + Acceptor (R09394, EC 4.1.99.22). Catalysed by GTP 3',8-cyclase: Ppro_0304.
2. (8S)-3',8-Cyclo-7,8-dihydroguanosine 5'-triphosphate <=> Precursor Z. (8S)-3',8-Cyclo-7,8-dihydroguanosine 5'-triphosphate + H2O <=> Precursor Z + Diphosphate (R11372, EC 4.6.1.17). Catalysed by cyclic pyranopterin monophosphate synthase: Ppro_0537.
3. Precursor Z <=> Molybdopterin. Precursor Z + 2 Thiocarboxy-[sulfur-carrier protein] <=> Molybdopterin + 2 Sulfur-carrier protein (R09395, EC 2.8.1.12). Catalysed by molybdopterin synthase catalytic subunit: Ppro_1969.
4. Molybdopterin <=> Adenylated molybdopterin. Reaction R09726. No gene is listed for this step.
5. Adenylated molybdopterin <=> Molybdoenzyme molybdenum cofactor. Adenylated molybdopterin + Molybdate <=> Molybdoenzyme molybdenum cofactor + AMP + H2O (R09735, EC 2.10.1.1). Catalysed by molybdopterin molybdotransferase: Ppro_0454, Ppro_1453, Ppro_1454.

CDP-Abe biosynthesis, Glc-1P => CDP-Abe (module M01030, partly present):
1. D-Glucose 1-phosphate <=> CDP-glucose. CTP + D-Glucose 1-phosphate <=> Diphosphate + CDP-glucose (R00956, EC 2.7.7.33). Catalysed by glucose-1-phosphate cytidylyltransferase: Ppro_3350.
2. CDP-glucose <=> CDP-4-dehydro-6-deoxy-D-glucose. CDP-glucose <=> CDP-4-dehydro-6-deoxy-D-glucose + H2O (R02426, EC 4.2.1.45). Catalysed by CDP-glucose 4,6-dehydratase: Ppro_3349.
3. CDP-4-dehydro-6-deoxy-D-glucose <=> CDP-4-dehydro-3,6-dideoxy-D-glucose. CDP-4-dehydro-3,6-dideoxy-D-glucose + NAD+ + H2O <=> CDP-4-dehydro-6-deoxy-D-glucose + NADH + H+ (R03391, EC 1.17.1.1). Catalysed by CDP-4-dehydro-6-deoxyglucose reductase, E1: Ppro_3348. Alternatively: CDP-4-dehydro-3,6-dideoxy-D-glucose + NADP+ + H2O <=> CDP-4-dehydro-6-deoxy-D-glucose + NADPH + H+ (R03392, EC 1.17.1.1). Catalysed by CDP-4-dehydro-6-deoxyglucose reductase, E1: Ppro_3348.
4. CDP-4-dehydro-3,6-dideoxy-D-glucose <=> CDP-abequose. Reaction R08711. No gene is listed for this step.

Phenylalanine biosynthesis, chorismate => phenylpyruvate => phenylalanine (module M00024, partly present):
1. Chorismate <=> Prephenate (R01715, EC 5.4.99.5). Catalysed by chorismate mutase: Ppro_1735; chorismate mutase / prephenate dehydratase: Ppro_1345.
2. Prephenate <=> Phenylpyruvate. Prephenate <=> Phenylpyruvate + H2O + CO2 (R01373, EC 4.2.1.51). Catalysed by chorismate mutase / prephenate dehydratase: Ppro_1345.
3. Phenylpyruvate <=> L-Phenylalanine. L-Phenylalanine + 2-Oxoglutarate <=> Phenylpyruvate + L-Glutamate (R00694, EC 2.6.1.1, 2.6.1.9). Catalysed by aspartate aminotransferase: Ppro_2189; histidinol-phosphate aminotransferase: Ppro_1520, Ppro_3041; aspartate aminotransferase: Ppro_1046.

Tyrosine biosynthesis, chorismate => HPP => tyrosine (module M00025, partly present):
1. Chorismate <=> Prephenate. Reaction R01715 (Ppro_1735, Ppro_1345), as in step 1 of module M00024.
2. Prephenate <=> 3-(4-Hydroxyphenyl)pyruvate. Prephenate + NAD+ <=> 3-(4-Hydroxyphenyl)pyruvate + CO2 + NADH + H+ (R01728, EC 1.3.1.12). Catalysed by prephenate dehydrogenase: Ppro_1346.
3. 3-(4-Hydroxyphenyl)pyruvate <=> L-Tyrosine. L-Tyrosine + 2-Oxoglutarate <=> 3-(4-Hydroxyphenyl)pyruvate + L-Glutamate (R00734, EC 2.6.1.1, 2.6.1.9). Catalysed by aspartate aminotransferase: Ppro_2189; histidinol-phosphate aminotransferase: Ppro_1520, Ppro_3041; aspartate aminotransferase: Ppro_1046.

C10-C20 isoprenoid biosynthesis, bacteria (module M00364, partly present):
1. Dimethylallyl diphosphate + Isopentenyl diphosphate <=> Geranyl diphosphate. Dimethylallyl diphosphate + Isopentenyl diphosphate <=> Diphosphate + Geranyl diphosphate (R01658, EC 2.5.1.1). Catalysed by geranylgeranyl diphosphate synthase, type II: Ppro_2404.
2. Geranyl diphosphate + Isopentenyl diphosphate <=> trans,trans-Farnesyl diphosphate. Geranyl diphosphate + Isopentenyl diphosphate <=> Diphosphate + trans,trans-Farnesyl diphosphate (R02003, EC 2.5.1.10). Catalysed by geranylgeranyl diphosphate synthase, type II: Ppro_2404.
3. trans,trans-Farnesyl diphosphate + Isopentenyl diphosphate <=> Geranylgeranyl diphosphate. trans,trans-Farnesyl diphosphate + Isopentenyl diphosphate <=> Diphosphate + Geranylgeranyl diphosphate (R02061, EC 2.5.1.29). Catalysed by geranylgeranyl diphosphate synthase, type II: Ppro_2404.

Methionine degradation (module M00035, partly present):
1. L-Methionine <=> S-Adenosyl-L-methionine. Orthophosphate + Diphosphate + S-Adenosyl-L-methionine <=> ATP + L-Methionine + H2O (R00177, EC 2.5.1.6). Catalysed by S-adenosylmethionine synthetase: Ppro_0044, Ppro_2839.
2. S-Adenosyl-L-methionine <=> S-Adenosyl-L-homocysteine. S-Adenosyl-L-methionine + DNA cytosine <=> S-Adenosyl-L-homocysteine + 5-Methylcytosine in DNA (R04858, EC 2.1.1.37). Catalysed by DNA (cytosine-5)-methyltransferase 1: Ppro_3855.
3. S-Adenosyl-L-homocysteine <=> L-Homocysteine. S-Adenosyl-L-homocysteine + H2O <=> Adenosine + L-Homocysteine (R00192, EC 3.13.2.1). Catalysed by adenosylhomocysteinase: Ppro_0041.
4. L-Serine + L-Homocysteine <=> L-Cystathionine. Reaction R01290. No gene is listed for this step.

C1-unit interconversion, prokaryotes (module M00140, partly present):
1. Tetrahydrofolate <=> 5,10-Methylenetetrahydrofolate. Reaction R00945 (Ppro_1748), as in step 1 of module M00346.
2. 5,10-Methylenetetrahydrofolate <=> 5,10-Methenyltetrahydrofolate. 5,10-Methylenetetrahydrofolate + NADP+ <=> 5,10-Methenyltetrahydrofolate + NADPH (R01220, EC 1.5.1.5). Catalysed by methylenetetrahydrofolate dehydrogenase (NADP+) / methenyltetrahydrofolate cyclohydrolase: Ppro_0480.
3. 5,10-Methenyltetrahydrofolate <=> 10-Formyltetrahydrofolate. 5,10-Methenyltetrahydrofolate + H2O <=> 10-Formyltetrahydrofolate + H+ (R01655, EC 3.5.4.9). Catalysed by methylenetetrahydrofolate dehydrogenase (NADP+) / methenyltetrahydrofolate cyclohydrolase: Ppro_0480.
4. 10-Formyltetrahydrofolate <=> Tetrahydrofolate. Reaction R00943. No gene is listed for this step.

Isoleucine biosynthesis, pyruvate => 2-oxobutanoate (module M00535, partly present):
1. Pyruvate <=> (R)-2-Methylmalate. Reaction R07399. No gene is listed for this step.
2. (R)-2-Methylmalate <=> 2-Methylmaleate. (R)-2-Methylmalate <=> 2-Methylmaleate + H2O (R03896, EC 4.2.1.35). Catalysed by 3-isopropylmalate/(R)-2-methylmalate dehydratase large subunit: Ppro_0624, Ppro_1926; 3-isopropylmalate/(R)-2-methylmalate dehydratase small subunit: Ppro_0623, Ppro_1927.
3. 2-Methylmaleate <=> D-erythro-3-Methylmalate. 2-Methylmaleate + H2O <=> D-erythro-3-Methylmalate (R03898, EC 4.2.1.35). Catalysed by 3-isopropylmalate/(R)-2-methylmalate dehydratase large subunit: Ppro_0624, Ppro_1926; 3-isopropylmalate/(R)-2-methylmalate dehydratase small subunit: Ppro_0623, Ppro_1927.
4. D-erythro-3-Methylmalate <=> 2-Oxobutanoate. 2-Oxobutanoate + CO2 + NADH + H+ <=> D-erythro-3-Methylmalate + NAD+ (R00994, EC 1.1.1.85). Catalysed by 3-isopropylmalate dehydrogenase: Ppro_0045.

Guanine ribonucleotide degradation, GMP => Urate (module M00959, partly present):
1. GMP <=> Guanosine. GMP + H2O <=> Guanosine + Orthophosphate (R01227, EC 3.1.3.5, 3.1.3.-). Catalysed by 5'/3'-nucleotidase: Ppro_2737; 5'-nucleotidase / UDP-sugar diphosphatase: Ppro_2800; GMP/IMP 5'-nucleotidase: Ppro_1723.
2. Guanosine <=> Guanine. Guanosine + Orthophosphate <=> Guanine + alpha-D-Ribose 1-phosphate (R02147, EC 2.4.2.1). Catalysed by purine-nucleoside/S-methyl-5'-thioadenosine phosphorylase / adenosine deaminase: Ppro_0281; purine/pyrimidine-nucleoside phosphorylase: Ppro_3372.
3. Guanine <=> Xanthine. Reaction R01676. No gene is listed for this step.
4. Xanthine <=> Urate. Reaction R02103 (Ppro_1444), as in step 7 of module M00958.

Thiamine salvage pathway, HMP/HET => TMP (module M00899, partly present):
1. 5-(2-Hydroxyethyl)-4-methylthiazole <=> 4-Methyl-5-(2-phosphooxyethyl)thiazole. Reaction R04448. No gene is listed for this step.
2. New starting compound: 4-Amino-5-hydroxymethyl-2-methylpyrimidine <=> 4-Amino-2-methyl-5-(phosphooxymethyl)pyrimidine. ATP + 4-Amino-5-hydroxymethyl-2-methylpyrimidine <=> ADP + 4-Amino-2-methyl-5-(phosphooxymethyl)pyrimidine (R03471, EC 2.7.1.49). Catalysed by hydroxymethylpyrimidine kinase / phosphomethylpyrimidine kinase / thiamine-phosphate diphosphorylase: Ppro_2595.
3. 4-Amino-2-methyl-5-(phosphooxymethyl)pyrimidine <=> 4-Amino-5-hydroxymethyl-2-methylpyrimidine diphosphate. Reaction R04509 (Ppro_2595), as in step 7 of module M00127.
4. 4-Amino-5-hydroxymethyl-2-methylpyrimidine diphosphate + 4-Methyl-5-(2-phosphooxyethyl)thiazole <=> Thiamin monophosphate. 4-Amino-5-hydroxymethyl-2-methylpyrimidine diphosphate + 4-Methyl-5-(2-phosphooxyethyl)thiazole <=> Diphosphate + Thiamin monophosphate (R03223, EC 2.5.1.3). Catalysed by thiamine-phosphate pyrophosphorylase: Ppro_3476; hydroxymethylpyrimidine kinase / phosphomethylpyrimidine kinase / thiamine-phosphate diphosphorylase: Ppro_2595.

Serine biosynthesis, glycerate-3P => serine (module M00020, partly present):
1. 3-Phospho-D-glycerate <=> 3-Phosphonooxypyruvate. 3-Phospho-D-glycerate + NAD+ <=> 3-Phosphonooxypyruvate + NADH + H+ (R01513, EC 1.1.1.95). Catalysed by D-3-phosphoglycerate dehydrogenase / 2-oxoglutarate reductase: Ppro_0734, Ppro_1699.
2. 3-Phosphonooxypyruvate <=> O-Phospho-L-serine. O-Phospho-L-serine + 2-Oxoglutarate <=> 3-Phosphonooxypyruvate + L-Glutamate (R04173, EC 2.6.1.52). Catalysed by phosphoserine aminotransferase: Ppro_0735.
3. O-Phospho-L-serine <=> L-Serine. Reaction R00582. No gene is listed for this step.

Propanoyl-CoA metabolism, propanoyl-CoA => succinyl-CoA (module M00741, partly present):
1. Propanoyl-CoA <=> (S)-Methylmalonyl-CoA. Reaction R01859. No gene is listed for this step.
2. (S)-Methylmalonyl-CoA <=> (R)-Methylmalonyl-CoA. (R)-Methylmalonyl-CoA <=> (S)-Methylmalonyl-CoA (R02765, EC 5.1.99.1). Catalysed by methylmalonyl-CoA/ethylmalonyl-CoA epimerase: Ppro_0522, Ppro_1282.
3. (R)-Methylmalonyl-CoA <=> Succinyl-CoA (R00833, EC 5.4.99.2). Catalysed by methylmalonyl-CoA mutase: Ppro_1284, Ppro_1285; methylmalonyl-CoA mutase, N-terminal domain: Ppro_0523; methylmalonyl-CoA mutase, C-terminal domain: Ppro_0388.

Glycogen degradation, glycogen => glucose-6P (module M00855, partly present):
1. Starch <=> D-Glucose 1-phosphate. Starch + Orthophosphate <=> Amylose + D-Glucose 1-phosphate (R02111, EC 2.4.1.1). Catalysed by glycogen phosphorylase: Ppro_0415, Ppro_2240, Ppro_3415; 4-alpha-glucanotransferase: Ppro_1738, Ppro_3264.
2. D-Glucose 1-phosphate <=> D-Glucose 6-phosphate (R08639, EC 5.4.2.2). Catalysed by phosphoglucomutase: Ppro_2017.

GDP-DDmanHep biosynthesis, sedoheptulose-7P => GDP-DDmanHep (module M01028, partly present):
1. Sedoheptulose 7-phosphate <=> D-glycero-alpha-D-manno-Heptose 7-phosphate (R09769, EC 5.3.1.28). Catalysed by D-sedoheptulose 7-phosphate isomerase: Ppro_3592.
2. D-glycero-alpha-D-manno-Heptose 7-phosphate <=> D-glycero-alpha-D-manno-Heptose 1,7-bisphosphate. Reaction R09770. No gene is listed for this step.
3. D-glycero-alpha-D-manno-Heptose 1,7-bisphosphate <=> D-glycero-alpha-D-manno-Heptose 1-phosphate. D-glycero-alpha-D-manno-Heptose 1,7-bisphosphate + H2O <=> D-glycero-alpha-D-manno-Heptose 1-phosphate + Orthophosphate (R09771, EC 3.1.3.83). Catalysed by D-glycero-D-manno-heptose 1,7-bisphosphate phosphatase: Ppro_2549.
4. D-glycero-alpha-D-manno-Heptose 1-phosphate <=> GDP-D-glycero-alpha-D-manno-heptose. Reaction R09772. No gene is listed for this step.

Further reactions:
* trans-Hexadec-2-enoyl-CoA <=> (S)-3-Hydroxyhexadecanoyl-CoA. (S)-3-Hydroxyhexadecanoyl-CoA <=> trans-Hexadec-2-enoyl-CoA + H2O (R04738, EC 4.2.1.17). Catalysed by enoyl-CoA hydratase: Ppro_0094.
* trans-Tetradec-2-enoyl-CoA <=> (S)-3-Hydroxytetradecanoyl-CoA. (S)-3-Hydroxytetradecanoyl-CoA <=> trans-Tetradec-2-enoyl-CoA + H2O (R04740, EC 4.2.1.17). Catalysed by enoyl-CoA hydratase: Ppro_0094.
* 2-trans-Dodecenoyl-CoA <=> (S)-3-Hydroxydodecanoyl-CoA. (S)-3-Hydroxydodecanoyl-CoA <=> 2-trans-Dodecenoyl-CoA + H2O (R04170, EC 4.2.1.17). Catalysed by enoyl-CoA hydratase: Ppro_0094.
* trans-Dec-2-enoyl-CoA <=> (S)-Hydroxydecanoyl-CoA. (S)-Hydroxydecanoyl-CoA <=> trans-Dec-2-enoyl-CoA + H2O (R04744, EC 4.2.1.17). Catalysed by enoyl-CoA hydratase: Ppro_0094.
* trans-Oct-2-enoyl-CoA <=> (S)-3-Hydroxyoctanoyl-CoA. (S)-3-Hydroxyoctanoyl-CoA <=> trans-Oct-2-enoyl-CoA + H2O (R04746, EC 4.2.1.17). Catalysed by enoyl-CoA hydratase: Ppro_0094.
* Crotonoyl-CoA <=> (S)-3-Hydroxybutanoyl-CoA. (S)-3-Hydroxybutanoyl-CoA <=> Crotonoyl-CoA + H2O (R03026, EC 4.2.1.17). Catalysed by enoyl-CoA hydratase: Ppro_0094.
* 3-Oxopropanoate <=> 3-Hydroxypropanoate. 3-Hydroxypropanoate + NADP+ <=> 3-Oxopropanoate + NADPH + H+ (R09289, EC 1.1.1.-). Catalysed by 3-hydroxy acid dehydrogenase / malonic semialdehyde reductase: Ppro_2952.
* Propenoyl-CoA <=> Propanoyl-CoA. Propanoyl-CoA + NADP+ <=> Propenoyl-CoA + NADPH + H+ (R00919, EC 1.3.1.-). Catalysed by acrylyl-CoA reductase (NADPH): Ppro_1110, Ppro_2214.
* Succinate semialdehyde <=> 4-Hydroxybutanoic acid. 4-Hydroxybutanoic acid + NADP+ <=> Succinate semialdehyde + H+ + NADPH (R09281, EC 1.1.1.-). Catalysed by glyoxylate/succinic semialdehyde reductase: Ppro_2197.
* 2-Hydroxymuconate <=> gamma-Oxalocrotonate (R03966, EC 5.3.2.6). Catalysed by 4-oxalocrotonate tautomerase: Ppro_1055.
* Acetaldehyde <=> Acetyl-CoA. Acetaldehyde + CoA + NAD+ <=> Acetyl-CoA + NADH + H+ (R00228, EC 1.2.1.10). Catalysed by acetaldehyde dehydrogenase / alcohol dehydrogenase: Ppro_1924.
* 2-Hydroxy-5-methyl-cis,cis-muconate <=> 2-Oxo-5-methyl-cis-muconate (R05389, EC 5.3.2.6). Catalysed by 4-oxalocrotonate tautomerase: Ppro_1055.
* Dolichyl phosphate <=> Dolichyl beta-D-glucosyl phosphate. UDP-glucose + Dolichyl phosphate <=> UDP + Dolichyl beta-D-glucosyl phosphate (R01005, EC 2.4.1.117). Catalysed by dolichyl-phosphate beta-glucosyltransferase: Ppro_2693.
* 2-Oxoglutarate + Acetyl-CoA <=> (R)-2-Hydroxybutane-1,2,4-tricarboxylate. Acetyl-CoA + H2O + 2-Oxoglutarate <=> (R)-2-Hydroxybutane-1,2,4-tricarboxylate + CoA (R00271, EC 2.3.3.14). Catalysed by homocitrate synthase NifV: Ppro_3466.
* (2S)-Ethylmalonyl-CoA <=> (2R)-Ethylmalonyl-CoA (R09979, EC 5.1.99.1). Catalysed by methylmalonyl-CoA/ethylmalonyl-CoA epimerase: Ppro_0522, Ppro_1282.
* 2-Oxoglutarate <=> L-Glutamate. L-Glutamate + NADP+ + H2O <=> 2-Oxoglutarate + Ammonia + NADPH + H+ (R00248, EC 1.4.1.13, 1.4.1.3, 1.4.1.4). Catalysed by glutamate dehydrogenase (NAD(P)+): Ppro_1713; glutamate dehydrogenase (NADP+): Ppro_3497; glutamate synthase (NADPH) large chain: Ppro_0729, Ppro_2160; glutamate synthase (NADPH) small chain: Ppro_2830.
* D-Erythrose 4-phosphate + Glycerone phosphate <=> Sedoheptulose 1,7-bisphosphate. Sedoheptulose 1,7-bisphosphate <=> Glycerone phosphate + D-Erythrose 4-phosphate (R01829, EC 4.1.2.13). Catalysed by fructose-bisphosphate aldolase, class II: Ppro_1853, Ppro_3305.
* 5'-Methylthioadenosine <=> 5-Methylthio-D-ribose. 5'-Methylthioadenosine + H2O <=> Adenine + 5-Methylthio-D-ribose (R01401, EC 3.2.2.9). Catalysed by adenosylhomocysteine nucleosidase: Ppro_0302.
* 5'-Methylthioadenosine <=> S-Methyl-5-thio-D-ribose 1-phosphate. 5'-Methylthioadenosine + Orthophosphate <=> Adenine + S-Methyl-5-thio-D-ribose 1-phosphate (R01402, EC 2.4.2.28). Catalysed by 5'-methylthioadenosine phosphorylase: Ppro_0431; purine-nucleoside/S-methyl-5'-thioadenosine phosphorylase / adenosine deaminase: Ppro_0281.
* S-Methyl-5-thio-D-ribose 1-phosphate <=> S-Methyl-5-thio-D-ribulose 1-phosphate (R04420, EC 5.3.1.23). Catalysed by methylthioribose-1-phosphate isomerase: Ppro_0510.
* trans-Anhydromevalonate 5-phosphate <=> Isopentenyl phosphate. trans-Anhydromevalonate 5-phosphate <=> Isopentenyl phosphate + CO2 (R12895, EC 4.1.1.126). Catalysed by flavin prenyltransferase: Ppro_0289.
* 5-Oxopentanoate <=> Glutarate. 5-Oxopentanoate + NAD+ + H2O <=> Glutarate + NADH + H+ (R02401, EC 1.2.1.20). Catalysed by succinate-semialdehyde dehydrogenase / glutarate-semialdehyde dehydrogenase: Ppro_2886.
* 1,4-Dihydroxy-2-naphthoyl-CoA <=> 1,4-Dihydroxy-2-naphthoate. 1,4-Dihydroxy-2-naphthoyl-CoA + H2O <=> 1,4-Dihydroxy-2-naphthoate + CoA (R07262, EC 3.1.2.28). Catalysed by 1,4-dihydroxy-2-naphthoyl-CoA hydrolase: Ppro_2603.
* 2-Phosphoglycolate <=> Glycolate. 2-Phosphoglycolate + H2O <=> Glycolate + Orthophosphate (R01334, EC 3.1.3.18). Catalysed by phosphoglycolate phosphatase: Ppro_1187, Ppro_2933, Ppro_3203.
* Glycolate + Oxygen <=> Glyoxylate + Hydrogen peroxide (R00475, EC 1.1.3.15). Catalysed by glycolate dehydrogenase FAD-linked subunit: Ppro_2540, Ppro_3253; glycolate dehydrogenase iron-sulfur subunit: Ppro_0525, Ppro_2541.
* Hydroxypyruvate <=> D-Glycerate. D-Glycerate + NADP+ <=> Hydroxypyruvate + NADPH + H+ (R01392, EC 1.1.1.79). Catalysed by glyoxylate/succinic semialdehyde reductase: Ppro_2197.
* Uridine <=> alpha-D-Ribose 1-phosphate. Uridine + Orthophosphate <=> Uracil + alpha-D-Ribose 1-phosphate (R01876, EC 2.4.2.2). Catalysed by purine/pyrimidine-nucleoside phosphorylase: Ppro_3372.
* D-Ribulose 1-phosphate <=> Glycerone phosphate. D-Ribulose 1-phosphate <=> Glycerone phosphate + Glycolaldehyde (R12696, EC 4.1.2.17). Catalysed by L-fuculose-phosphate aldolase: Ppro_2543.
* Demethylmenaquinol <=> Menaquinol. Demethylmenaquinol + S-Adenosyl-L-methionine <=> Menaquinol + S-Adenosyl-L-homocysteine (R09736, EC 2.1.1.163). Catalysed by demethylmenaquinone methyltransferase / 2-methoxy-6-polyprenyl-1,4-benzoquinol methylase: Ppro_2641.
* 4-Hydroxybenzoate + all-trans-Polyprenyl diphosphate <=> 4-Hydroxy-3-polyprenylbenzoate. all-trans-Polyprenyl diphosphate + 4-Hydroxybenzoate <=> 4-Hydroxy-3-polyprenylbenzoate + Diphosphate (R05000, EC 2.5.1.39). Catalysed by 4-hydroxybenzoate polyprenyltransferase: Ppro_0290.
* 4-Hydroxy-3-polyprenylbenzoate <=> 2-Polyprenylphenol. 2-Polyprenylphenol + CO2 <=> 4-Hydroxy-3-polyprenylbenzoate (R04985, EC 4.1.1.98). Catalysed by 4-hydroxy-3-polyprenylbenzoate decarboxylase: Ppro_0291, Ppro_2237; flavin prenyltransferase: Ppro_0289.
* 2-Methoxy-6-all-trans-polyprenyl-1,4-benzoquinol <=> 5-Methoxy-2-methyl-3-(all-trans-polyprenyl)benzene-1,4-diol. S-Adenosyl-L-methionine + 2-Methoxy-6-all-trans-polyprenyl-1,4-benzoquinol <=> S-Adenosyl-L-homocysteine + 5-Methoxy-2-methyl-3-(all-trans-polyprenyl)benzene-1,4-diol (R09737, EC 2.1.1.201). Catalysed by demethylmenaquinone methyltransferase / 2-methoxy-6-polyprenyl-1,4-benzoquinol methylase: Ppro_2641.
* N-Succinyl-2-L-amino-6-oxoheptanedioate <=> N-Succinyl-LL-2,6-diaminoheptanedioate. N-Succinyl-LL-2,6-diaminoheptanedioate + 2-Oxoglutarate <=> N-Succinyl-2-L-amino-6-oxoheptanedioate + L-Glutamate (R04475, EC 2.6.1.17). Catalysed by acetylornithine/N-succinyldiaminopimelate aminotransferase: Ppro_3173.
* Phenylacetic acid <=> Phenylacetyl-CoA. ATP + Phenylacetic acid + CoA <=> AMP + Diphosphate + Phenylacetyl-CoA (R02539, EC 6.2.1.30). Catalysed by phenylacetate-CoA ligase: Ppro_0910, Ppro_1669, Ppro_1754.
* (Z)-But-2-ene-1,2,3-tricarboxylate <=> (2S,3R)-3-Hydroxybutane-1,2,3-tricarboxylate. (2S,3R)-3-Hydroxybutane-1,2,3-tricarboxylate <=> (Z)-But-2-ene-1,2,3-tricarboxylate + H2O (R04425, EC 4.2.1.99). Catalysed by aconitate hydratase 2 / 2-methylisocitrate dehydratase: Ppro_1692.
* L-Leucine <=> 4-Methyl-2-oxopentanoate. L-Leucine + 2-Oxoglutarate <=> 4-Methyl-2-oxopentanoate + L-Glutamate (R01090, EC 2.6.1.42). Catalysed by branched-chain amino acid aminotransferase: Ppro_1335.
* GDP-mannose <=> GDP-L-galactose (R00889, EC 5.1.3.18). Catalysed by GDP-D-mannose 3', 5'-epimerase: Ppro_3571.
* Oxaloacetate <=> L-Aspartate. L-Aspartate + 2-Oxoglutarate <=> Oxaloacetate + L-Glutamate (R00355, EC 2.6.1.1). Catalysed by aspartate aminotransferase: Ppro_2189; aspartate aminotransferase: Ppro_1046.
* CO2 <=> Formylmethanofuran. Formylmethanofuran + 2 Oxidized ferredoxin + H2O <=> Methanofuran + 2 Reduced ferredoxin + CO2 + 2 H+ (R03015, EC 1.2.7.12). Catalysed by formylmethanofuran dehydrogenase subunit E: Ppro_2088.
* Coenzyme M 7-mercaptoheptanoylthreonine-phosphate heterodisulfide <=> Coenzyme B + Coenzyme M. Coenzyme B + Coenzyme M + 2 Reduced ferredoxin + 2 CO2 + 2 H+ <=> Coenzyme M 7-mercaptoheptanoylthreonine-phosphate heterodisulfide + 2 Oxidized ferredoxin + 2 Formate (R11944, EC 1.8.98.6). Catalysed by formate dehydrogenase (coenzyme F420) alpha subunit: Ppro_2790, Ppro_2799.
* Anthraniloyl-CoA <=> 2-Methylquinolin-4-ol. Anthraniloyl-CoA + 2 Malonyl-CoA <=> 2-Methylquinolin-4-ol + 3 CO2 + 3 CoA (R12049, EC 2.3.1.-). Catalysed by acyl carrier protein: Ppro_0908, Ppro_0923, Ppro_1515, Ppro_1523, Ppro_1745, Ppro_2768, Ppro_3361.
* Indoleglycerol phosphate <=> Indole. Indoleglycerol phosphate <=> Indole + D-Glyceraldehyde 3-phosphate (R02340, EC 4.2.1.20). Catalysed by tryptophan synthase alpha chain: Ppro_1162; tryptophan synthase beta chain: Ppro_1291; tryptophan synthase beta chain: Ppro_1293.
* Nitrogen <=> Ammonia. 16 ATP + Nitrogen + 8 Reduced ferredoxin + 8 H+ + 16 H2O <=> 16 Orthophosphate + 16 ADP + 8 Oxidized ferredoxin + 2 Ammonia + Hydrogen (R05185, EC 1.18.6.1). Catalysed by nitrogenase molybdenum-iron protein alpha chain: Ppro_3468; nitrogenase iron protein NifH: Ppro_3467; nitrogenase molybdenum-iron protein beta chain: Ppro_3469.
* 5,10-Methylenetetrahydrofolate <=> 5-Methyltetrahydrofolate. 5-Methyltetrahydrofolate + NAD+ <=> 5,10-Methylenetetrahydrofolate + NADH + H+ (R07168, EC 1.5.1.54). Catalysed by methylenetetrahydrofolate reductase (NADH): Ppro_1089; methionine synthase / methylenetetrahydrofolate reductase (NADH): Ppro_0283.
* D-Glyceraldehyde 3-phosphate <=> 3-Phospho-D-glycerate. D-Glyceraldehyde 3-phosphate + NADP+ + H2O <=> 3-Phospho-D-glycerate + NADPH + H+ (R01058, EC 1.2.1.9). Catalysed by glyceraldehyde-3-phosphate dehydrogenase (NADP+): Ppro_2144.
* Phosphoenolpyruvate <=> 3-Phosphonopyruvate (R00661, EC 5.4.2.9). Catalysed by phosphoenolpyruvate phosphomutase: Ppro_2167.
* Thiamin monophosphate <=> Thiamine. Thiamin monophosphate + H2O <=> Thiamine + Orthophosphate (R02135, EC 3.1.3.1, 3.1.3.100). Catalysed by alkaline phosphatase: Ppro_1376; ribosome biogenesis GTPase / thiamine phosphate phosphatase: Ppro_2074.
* 2-trans,6-trans-Farnesal <=> Farnesoic acid. 2-trans,6-trans-Farnesal + NAD+ + H2O <=> Farnesoic acid + NADH + H+ (R08146, EC 1.2.1.3). Catalysed by aldehyde dehydrogenase (NAD+): Ppro_2352.
* UDP-L-Ara4FN <=> Undecaprenyl phosphate alpha-L-Ara4FN. UDP-L-Ara4FN + di-trans,poly-cis-Undecaprenyl phosphate <=> Undecaprenyl phosphate alpha-L-Ara4FN + UDP (R07661, EC 2.4.2.53). Catalysed by undecaprenyl-phosphate 4-deoxy-4-formamido-L-arabinose transferase: Ppro_3616.
* S-Adenosyl-L-homocysteine <=> S-Ribosyl-L-homocysteine. S-Adenosyl-L-homocysteine + H2O <=> S-Ribosyl-L-homocysteine + Adenine (R00194, EC 3.2.2.9). Catalysed by adenosylhomocysteine nucleosidase: Ppro_0302.
* 7,8-Dihydroneopterin 3'-triphosphate <=> 6-Pyruvoyltetrahydropterin. 7,8-Dihydroneopterin 3'-triphosphate <=> 6-Pyruvoyltetrahydropterin + Triphosphate (R04286, EC 4.2.3.12). Catalysed by 6-pyruvoyltetrahydropterin/6-carboxytetrahydropterin synthase: Ppro_1786.
* Ammonia <=> L-Glutamine. ATP + L-Glutamate + Ammonia <=> ADP + Orthophosphate + L-Glutamine (R00253, EC 6.3.1.2). Catalysed by glutamine synthetase: Ppro_1681, Ppro_1682.
* (2R)-3-Sulfolactate <=> 3-Sulfopyruvate. (2R)-3-Sulfolactate + NAD+ <=> 3-Sulfopyruvate + NADH + H+ (R07136, EC 1.1.1.37). Catalysed by malate dehydrogenase: Ppro_2327.
* D-Glyceraldehyde <=> D-Glycerate. D-Glyceraldehyde + H2O + Oxidized ferredoxin <=> D-Glycerate + H+ + Reduced ferredoxin (R08571, EC 1.2.7.5). Catalysed by aldehyde:ferredoxin oxidoreductase: Ppro_0465, Ppro_0580, Ppro_0888.
* O-Phospho-L-homoserine <=> L-Threonine. O-Phospho-L-homoserine + H2O <=> L-Threonine + Orthophosphate (R01466, EC 4.2.3.1). Catalysed by threonine synthase: Ppro_2395.
* Palmitoyl-CoA <=> 3-Dehydrosphinganine. Palmitoyl-CoA + L-Serine <=> 3-Dehydrosphinganine + CoA + CO2 (R01281, EC 2.3.1.50). Catalysed by serine palmitoyltransferase: Ppro_2767.
* 3-Aminopropanal <=> beta-Alanine. 3-Aminopropanal + NAD+ + H2O <=> beta-Alanine + NADH + H+ (R00904, EC 1.2.1.3). Catalysed by aldehyde dehydrogenase (NAD+): Ppro_2352.
* 8-Amino-7-(carboxyamino)nonanoate <=> Dethiobiotin. 8-Amino-7-(carboxyamino)nonanoate + ATP <=> Dethiobiotin + ADP + Orthophosphate (R12934, EC 6.3.3.3). Catalysed by dethiobiotin synthetase: Ppro_1176.
* 1D-myo-Inositol 3-phosphate <=> myo-Inositol. 1D-myo-Inositol 3-phosphate + H2O <=> myo-Inositol + Orthophosphate (R01187, EC 3.1.3.25). Catalysed by myo-inositol-1(or 4)-monophosphatase: Ppro_0018.
* L-Arginine <=> Agmatine. L-Arginine <=> Agmatine + CO2 (R00566, EC 4.1.1.19). Catalysed by arginine decarboxylase: Ppro_2606.
* N4-Acetylaminobutanal <=> 4-Acetamidobutanoate. N4-Acetylaminobutanal + NAD+ + H2O <=> 4-Acetamidobutanoate + NADH + H+ (R05050, EC 1.2.1.3). Catalysed by aldehyde dehydrogenase (NAD+): Ppro_2352.
